Pathway: Pantothenate and CoA biosynthesis - Hydrogenobaculum sp. HO
KEGG pathway hho00770
Organism: Hydrogenobaculum sp. HO (Prokaryotes > Bacteria > Aquificota > Hydrogenobaculum)
The steps and any description are KEGG's general ones. This genome's genes are matched to them by orthology.
Class: Metabolism > Metabolism of cofactors and vitamins

## Coenzyme A biosynthesis, pantothenate => CoA (module M00120, complete in this genome)
(1) Pantothenate => D-4'-Phosphopantothenate. ATP + Pantothenate <=> ADP + D-4'-Phosphopantothenate (R03018, EC 2.7.1.33). Catalysed by type III pantothenate kinase: HydHO_0195.
(2) D-4'-Phosphopantothenate => (R)-4'-Phosphopantothenoyl-L-cysteine. CTP + D-4'-Phosphopantothenate + L-Cysteine <=> CMP + Diphosphate + (R)-4'-Phosphopantothenoyl-L-cysteine (R04231, EC 6.3.2.5). Catalysed by phosphopantothenoylcysteine decarboxylase / phosphopantothenate---cysteine ligase: HydHO_1494.
(3) (R)-4'-Phosphopantothenoyl-L-cysteine => Pantetheine 4'-phosphate. (R)-4'-Phosphopantothenoyl-L-cysteine <=> Pantetheine 4'-phosphate + CO2 (R03269, EC 4.1.1.36). Catalysed by phosphopantothenoylcysteine decarboxylase / phosphopantothenate---cysteine ligase: HydHO_1494.
(4) Pantetheine 4'-phosphate <=> Dephospho-CoA. ATP + Pantetheine 4'-phosphate <=> Diphosphate + Dephospho-CoA (R03035, EC 2.7.7.3). Catalysed by pantetheine-phosphate adenylyltransferase: HydHO_0305.
(5) Dephospho-CoA => CoA. ATP + Dephospho-CoA <=> ADP + CoA (R00130, EC 2.7.1.24). Catalysed by dephospho-CoA kinase: HydHO_0681.

## Pantothenate biosynthesis, valine/L-aspartate => pantothenate (module M00119, partly present)
(1) L-Valine <=> 3-Methyl-2-oxobutanoic acid. L-Valine + 2-Oxoglutarate <=> 3-Methyl-2-oxobutanoic acid + L-Glutamate (R01214, EC 2.6.1.42). Catalysed by branched-chain amino acid aminotransferase: HydHO_1349.
(2) 3-Methyl-2-oxobutanoic acid => 2-Dehydropantoate. 5,10-Methylenetetrahydrofolate + 3-Methyl-2-oxobutanoic acid + H2O <=> Tetrahydrofolate + 2-Dehydropantoate (R01226, EC 2.1.2.11). Catalysed by 3-methyl-2-oxobutanoate hydroxymethyltransferase: HydHO_0023.
(3) 2-Dehydropantoate <=> (R)-Pantoate. Reaction R02472. No gene is listed for this step.
(4) New starting compound: L-Aspartate => beta-Alanine. L-Aspartate <=> beta-Alanine + CO2 (R00489, EC 4.1.1.11). Catalysed by aspartate 1-decarboxylase: HydHO_0771.
(5) (R)-Pantoate + beta-Alanine => Pantothenate. ATP + (R)-Pantoate + beta-Alanine <=> AMP + Diphosphate + Pantothenate (R02473, EC 6.3.2.1). Catalysed by pantoate--beta-alanine ligase: HydHO_0825.

## Further reactions
- CoA + Apo-[acyl-carrier protein] => Acyl-carrier protein + Adenosine 3',5'-bisphosphate. CoA + Apo-[acyl-carrier protein] <=> Adenosine 3',5'-bisphosphate + Acyl-carrier protein (R01625, EC 2.7.8.7). Catalysed by holo-[acyl-carrier protein] synthase: HydHO_0510.
- Pyruvate => (S)-2-Acetolactate. (S)-2-Acetolactate + CO2 <=> 2 Pyruvate (R00226, EC 2.2.1.6). Catalysed by acetolactate synthase I/II/III large subunit: HydHO_1202; acetolactate synthase I/III small subunit: HydHO_1201.
- (S)-2-Acetolactate => (R)-2,3-Dihydroxy-3-methylbutanoate. (R)-2,3-Dihydroxy-3-methylbutanoate + NADP+ <=> (S)-2-Acetolactate + NADPH + H+ (R04439, EC 1.1.1.86). Catalysed by ketol-acid reductoisomerase: HydHO_0066.
- (R)-2,3-Dihydroxy-3-methylbutanoate => 3-Methyl-2-oxobutanoic acid. (R)-2,3-Dihydroxy-3-methylbutanoate <=> 3-Methyl-2-oxobutanoic acid + H2O (R04441, EC 4.2.1.9). Catalysed by dihydroxy-acid dehydratase: HydHO_0218.
- Pantetheine => Pantetheine 4'-phosphate. ATP + Pantetheine <=> ADP + Pantetheine 4'-phosphate (R02971, EC 2.7.1.33). Catalysed by type III pantothenate kinase: HydHO_0195.
- N-((R)-Pantothenoyl)-L-cysteine => (R)-4'-Phosphopantothenoyl-L-cysteine. ATP + N-((R)-Pantothenoyl)-L-cysteine <=> ADP + (R)-4'-Phosphopantothenoyl-L-cysteine (R04391, EC 2.7.1.33). Catalysed by type III pantothenate kinase: HydHO_0195.

## Modules complete in this genome
- Valine/isoleucine biosynthesis, pyruvate => valine / 2-oxobutanoate => isoleucine (M00019)
- Coenzyme A biosynthesis, pantothenate => CoA (M00120)
